One subsystem of E. coli iJR904 (bioasp/meneco-pp), a genome-scale metabolic model of an organism or community that the file does not name: 4 reactions.
The model file names no subsystems; reactions are grouped by the subsystem or pathway that their identifiers have in BiGG, VMH, KEGG or MetaCyc, so a group may be only a fragment of its pathway.

reaction | equation | compartment | EC | gene rule | PMID
ADNt2rpp | Adenosine [periplasm] + H+ [periplasm] <-> H+ [cytosol] + Adenosine [cytosol] | several | - | - | -
DsbA protein reoxidation reaction (anaerobic) | Periplasmic protein disulfide isomerase I (reduced) [periplasm] + Menaquinone 8 [cytosol] -> Periplasmic protein disulfide isomerase I (oxidized) [periplasm] + Menaquinol 8 [cytosol] | several | - | - | -
GLCtexi | glc-D [extraorganism] -> glc-D [periplasm] | several | - | - | -
INSt2rpp | H+ [periplasm] + Inosine [periplasm] <-> H+ [cytosol] + Inosine [cytosol] | several | - | - | -

Subsystem: Transport